One subsystem of 1010840.4 (emmamglass/PATHGENN), a genome-scale metabolic model of Streptococcus pyogenes MGAS1882: 13 reactions and 16 genes.
The model file names no subsystems; reactions are grouped by the subsystem or pathway that their identifiers have in BiGG, VMH, KEGG or MetaCyc, so a group may be only a fragment of its pathway.
Identifiers like stg:MGAS15252_0849 are KEGG genes, often of other species, which seem to stand in for this genome's matching genes.

reaction | equation | compartment | EC | gene rule | PMID
Rxnbwi-19.X | ATP + NAD <=> NADP + ADP + H+ | cytosol | 2.7.1.23 | stg:MGAS15252_0849 | -
Nadase | H2O + NAD => H+ + Nicotinamide + ADPribose | cytosol | 3.2.2.5, 3.2.2.6 | sph:MGAS10270_Spy0141 | -
N-Ribosylnicotinamide:orthophosphate ribosyltransferase | N-Ribosylnicotinamide + Phosphate <=> Nicotinamide + H+ + Ribose 1-phosphate | cytosol | 2.4.2.1 | spy:SPy_0892 or spy:SPy_0894 | -
Nicotinamidase | H2O + Nicotinamide <=> NH3 + Niacin | cytosol | 3.5.1.19, 3.5.1.4 | ast:Asulf_01056 | -
Nicotinate D-ribonucleoside:orthophosphate ribosyltransferase | Nicotinate D-ribonucleoside + Phosphate <=> Niacin + H+ + Ribose 1-phosphate | cytosol | 2.4.2.1 | spy:SPy_0892 or spy:SPy_0894 | -
Nicotinate Phosphoribosyltransferase | PPi + Nicotinate ribonucleotide <=> PRPP + Niacin | cytosol | 2.4.2.11 | stg:MGAS15252_1254 or aaxa:NCTC10138_01451 | -
Atp:Nicotinamide-Nucleotide Adenylyltransferase, Nucleus | Nicotinamide ribonucleotide + ATP <=> NAD + PPi | cytosol | 2.7.7.1, 2.7.7.18 | sph:MGAS10270_Spy0260 or mul:MUL_3692 or smf:Smon_0517 or lbw:C3V36_10360 | -
Atp:Nicotinamide-Nucleotide Adenylyltransferase, Nucleus | Nicotinate ribonucleotide + ATP => Deamido-NAD + PPi | cytosol | 2.7.7.1, 2.7.7.18 | sph:MGAS10270_Spy0260 or mul:MUL_3692 or smf:Smon_0517 or lbw:C3V36_10360 | -
Nad(+) Synthetase | ATP + NH3 + Deamido-NAD => NAD + PPi + AMP + 2 H+ | cytosol | 6.3.1.5, 6.3.5.1 | spym:M1GAS476_1435 | -
Nicotinamide-D-ribonucleotide amidohydrolase | H2O + Nicotinamide ribonucleotide <=> NH3 + Nicotinate ribonucleotide | cytosol | 3.5.1.42 | sph:MGAS10270_Spy1868 | -
Nicotinate D-ribonucleotide phosphohydrolase | H2O + Nicotinate ribonucleotide => Phosphate + Nicotinate D-ribonucleoside | cytosol | 3.1.3.5 | stg:MGAS15252_0703 or paee:R70331_06225 or bih:BIP78_1623 | -
Nicotinamide ribonucleotide phosphohydrolase | H2O + Nicotinamide ribonucleotide <=> Phosphate + N-Ribosylnicotinamide | cytosol | 3.1.3.5 | stg:MGAS15252_0703 or paee:R70331_06225 or bih:BIP78_1623 | -
ATP:N-ribosylnicotinamide 5'-phosphotransferase | ATP + N-Ribosylnicotinamide <=> ADP + H+ + Nicotinamide ribonucleotide | cytosol | 2.7.1.22 | smf:Smon_0517 | -

Genes: sph:MGAS10270_Spy0260, mul:MUL_3692, smf:Smon_0517, lbw:C3V36_10360, spy:SPy_0892, spy:SPy_0894, stg:MGAS15252_1254, aaxa:NCTC10138_01451, stg:MGAS15252_0849, ast:Asulf_01056, sph:MGAS10270_Spy1868, sph:MGAS10270_Spy0141, stg:MGAS15252_0703, paee:R70331_06225, bih:BIP78_1623, spym:M1GAS476_1435

Subsystem: Nicotinate and nicotinamide metabolism